Cell Envelope Biosynthesis in an organism or community that the file does not name
Subsystem of ModelinRefCondition_4adcho_c (bgoli/cbmpy-dev), a genome-scale metabolic model of an organism or community that the file does not name. It holds 70 reactions.
The model file names no subsystems; reactions are grouped by the subsystem or pathway that their identifiers have in BiGG, VMH, KEGG or MetaCyc, so a group may be only a fragment of its pathway.

reaction | equation | compartment | EC | gene rule | PMID
glutamine-fructose-6-phosphate transaminase | L-Glutamine + D-Fructose 6-phosphate → L-Glutamate + D-Glucosamine 6-phosphate | cytosol | 2.6.1.16 | - | -
phosphoglucosamine mutase | D-Glucosamine 1-phosphate ⇌ D-Glucosamine 6-phosphate | cytosol | 5.4.2.10 | - | -
glutamate racemase | D-Glutamate ⇌ L-Glutamate | cytosol | 5.1.1.3 | - | -
3-oxoacyl-[acyl-carrier-protein] reductase (n-C4_0) | H+ + NADPH + Acetoacetyl-ACP ⇌ (3R)-3-Hydroxyacyl-[acyl-carrier protein] + NADP+ | cytosol | 1.1.1.100 | - | -
3-hydroxyacyl-[acyl-carrier-protein] dehydratase (n-C4_0) | (3R)-3-Hydroxyacyl-[acyl-carrier protein] → H2O + But-2-enoyl-[acyl-carrier protein] | cytosol | 4.2.1.58 | - | -
enoyl-[acyl-carrier-protein] reductase (NADPH) (n-C4_0) | H+ + But-2-enoyl-[acyl-carrier protein] + NADPH → NADP+ + Butyryl-ACP (n-C4_0ACP) | cytosol | 2.3.1.86 | - | -
3-oxoacyl-[acyl-carrier-protein] synthase (n-C6_0) | H+ + Malonyl-[acyl-carrier protein] + Butyryl-ACP (n-C4_0ACP) → CO2 + 3-Oxohexanoyl-[acyl-carrier protein] + acyl carrier protein | cytosol | 2.3.1.86 | - | -
3-oxoacyl-[acyl-carrier-protein] reductase (n-C6_0) | H+ + NADPH + 3-Oxohexanoyl-[acyl-carrier protein] ⇌ (R)-3-Hydroxyhexanoyl-[acyl-carrier protein] + NADP+ | cytosol | 1.1.1.100, 2.3.1.-, 2.3.1.85 | - | -
3-hydroxyacyl-[acyl-carrier-protein] dehydratase (n-C6_0) | (R)-3-Hydroxyhexanoyl-[acyl-carrier protein] → H2O + trans-Hex-2-enoyl-[acyl-carrier protein] | cytosol | 2.3.1.-, 2.3.1.85, 2.3.1.86 | - | -
enoyl-[acyl-carrier-protein] reductase (NADPH) (n-C6_0) | H+ + trans-Hex-2-enoyl-[acyl-carrier protein] + NADPH → NADP+ + Hexanoyl-ACP (n-C6_0ACP) | cytosol | 2.3.1.86 | - | -
3-oxoacyl-[acyl-carrier-protein] synthase (n-C8_0) | H+ + Malonyl-[acyl-carrier protein] + Hexanoyl-ACP (n-C6_0ACP) → CO2 + 3-Oxooctanoyl-[acyl-carrier protein] + acyl carrier protein | cytosol | 2.3.1.86 | - | -
3-oxoacyl-[acyl-carrier-protein] reductase (n-C8_0) | H+ + NADPH + 3-Oxooctanoyl-[acyl-carrier protein] ⇌ (R)-3-Hydroxyoctanoyl-[acyl-carrier protein] + NADP+ | cytosol | 1.1.1.100, 2.3.1.-, 2.3.1.85 | - | -
3-hydroxyacyl-[acyl-carrier-protein] dehydratase (n-C8_0) | (R)-3-Hydroxyoctanoyl-[acyl-carrier protein] → H2O + trans-Oct-2-enoyl-[acyl-carrier protein] | cytosol | 2.3.1.-, 2.3.1.85, 2.3.1.86 | - | -
enoyl-[acyl-carrier-protein] reductase (NADPH) (n-C8_0) | H+ + trans-Oct-2-enoyl-[acyl-carrier protein] + NADPH → NADP+ + Octanoyl-ACP (n-C8_0ACP) | cytosol | 2.3.1.86 | - | -
3-oxoacyl-[acyl-carrier-protein] synthase (n-C10_0) | H+ + Malonyl-[acyl-carrier protein] + Octanoyl-ACP (n-C8_0ACP) → CO2 + 3-Oxodecanoyl-[acyl-carrier protein] + acyl carrier protein | cytosol | 2.3.1.86 | - | -
3-oxoacyl-[acyl-carrier-protein] reductase (n-C10_0) | H+ + 3-Oxodecanoyl-[acyl-carrier protein] + NADPH ⇌ (R)-3-Hydroxydecanoyl-[acyl-carrier protein] + NADP+ | cytosol | 1.1.1.100, 2.3.1.-, 2.3.1.85 | - | -
3-hydroxyacyl-[acyl-carrier-protein] dehydratase (n-C10_0) | (R)-3-Hydroxydecanoyl-[acyl-carrier protein] → H2O + trans-Dec-2-enoyl-[acyl-carrier protein] | cytosol | 2.3.1.-, 2.3.1.85, 2.3.1.86 | - | -
enoyl-[acyl-carrier-protein] reductase (NADPH) (n-C10_0) | H+ + trans-Dec-2-enoyl-[acyl-carrier protein] + NADPH → NADP+ + Decanoyl-ACP (n-C10_0ACP) | cytosol | 2.3.1.86 | - | -
3-oxoacyl-[acyl-carrier-protein] synthase (n-C12_0) | H+ + Malonyl-[acyl-carrier protein] + Decanoyl-ACP (n-C10_0ACP) → CO2 + 3-Oxododecanoyl-[acyl-carrier protein] + acyl carrier protein | cytosol | 2.3.1.86 | - | -
3-oxoacyl-[acyl-carrier-protein] reductase (n-C12_0) | H+ + NADPH + 3-Oxododecanoyl-[acyl-carrier protein] ⇌ (R)-3-Hydroxydodecanoyl-[acyl-carrier protein] + NADP+ | cytosol | 1.1.1.100, 2.3.1.-, 2.3.1.85 | - | -
3-hydroxyacyl-[acyl-carrier-protein] dehydratase (n-C12_0) | (R)-3-Hydroxydodecanoyl-[acyl-carrier protein] → H2O + trans-Dodec-2-enoyl-[acyl-carrier protein] | cytosol | 2.3.1.-, 2.3.1.85, 2.3.1.86 | - | -
enoyl-[acyl-carrier-protein] reductase (NADPH) (n-C12_0) | H+ + trans-Dodec-2-enoyl-[acyl-carrier protein] + NADPH → NADP+ + Dodecanoyl-ACP (n-C12_0ACP) | cytosol | 2.3.1.86 | - | -
3-oxoacyl-[acyl-carrier-protein] synthase (n-C14_0) | H+ + Malonyl-[acyl-carrier protein] + Dodecanoyl-ACP (n-C12_0ACP) → CO2 + 3-Oxotetradecanoyl-[acyl-carrier protein] + acyl carrier protein | cytosol | 2.3.1.86 | - | -
3-oxoacyl-[acyl-carrier-protein] reductase (n-C14_0) | H+ + NADPH + 3-Oxotetradecanoyl-[acyl-carrier protein] → (R)-3-Hydroxytetradecanoyl-[acyl-carrier protein] + NADP+ | cytosol | 1.1.1.100, 2.3.1.-, 2.3.1.85 | - | -
3-hydroxyacyl-[acyl-carrier-protein] dehydratase (n-C14_0) | (R)-3-Hydroxytetradecanoyl-[acyl-carrier protein] → H2O + trans-Tetradec-2-enoyl-[acyl-carrier protein] | cytosol | 2.3.1.-, 2.3.1.85, 2.3.1.86 | - | -
enoyl-[acyl-carrier-protein] reductase (NADPH) (n-C14_0) | H+ + trans-Tetradec-2-enoyl-[acyl-carrier protein] + NADPH → NADP+ + Myristoyl-ACP (n-C14_0ACP) | cytosol | 2.3.1.86 | - | -
3-oxoacyl-[acyl-carrier-protein] synthase (n-C16_0) | H+ + Malonyl-[acyl-carrier protein] + Myristoyl-ACP (n-C14_0ACP) → CO2 + 3-Oxohexadecanoyl-[acyl-carrier protein] + acyl carrier protein | cytosol | 2.3.1.86 | - | -
3-oxoacyl-[acyl-carrier-protein] reductase (n-C16_0) | H+ + NADPH + 3-Oxohexadecanoyl-[acyl-carrier protein] ⇌ R-3-hydroxypalmitoyl-[acyl-carrier protein] + NADP+ | cytosol | 1.1.1.100, 2.3.1.-, 2.3.1.85 | - | -
3-hydroxyacyl-[acyl-carrier-protein] dehydratase (n-C16_0) | R-3-hydroxypalmitoyl-[acyl-carrier protein] → H2O + trans-Hexadec-2-enoyl-[acyl-carrier protein] | cytosol | 2.3.1.-, 2.3.1.85, 2.3.1.86 | - | -
enoyl-[acyl-carrier-protein] reductase (NADPH) (n-C16_0) | H+ + trans-Hexadec-2-enoyl-[acyl-carrier protein] + NADPH → NADP+ + Palmitoyl-ACP (n-C16_0ACP) | cytosol | 1.3.1.10 | - | -
3-oxoacyl-[acyl-carrier-protein] synthase (n-C18_0) | H+ + Malonyl-[acyl-carrier protein] + Palmitoyl-ACP (n-C16_0ACP) → CO2 + 3-Oxooctadecanoyl-[acyl-carrier protein] + acyl carrier protein | cytosol | 2.3.1.41 | - | -
3-oxoacyl-[acyl-carrier-protein] reductase (n-C18_0) | H+ + NADPH + 3-Oxooctadecanoyl-[acyl-carrier protein] → (R)-3-Hydroxyoctadecanoyl-[acyl-carrier protein] + NADP+ | cytosol | 1.1.1.100 | - | -
3-hydroxyacyl-[acyl-carrier-protein] dehydratase (n-C18_0) | (R)-3-Hydroxyoctadecanoyl-[acyl-carrier protein] → H2O + trans-octadec-2-enoyl-[acyl-carrier protein] | cytosol | 2.3.1.-, 4.2.1.-, 4.2.1.61 | - | -
enoyl-[acyl-carrier-protein] reductase (NADPH) (n-C18_0) | H+ + trans-octadec-2-enoyl-[acyl-carrier protein] + NADPH → NADP+ + Octadecanoyl-ACP (n-C18_0ACP) | cytosol | 1.3.1.10 | - | -
trans-2-decenoyl-ACP isomerase | trans-Dec-2-enoyl-[acyl-carrier protein] ⇌ cis-dec-3-enoyl-[acyl-carrier protein] (n-C10_1) | cytosol | - | - | -
3-oxoacyl-[acyl-carrier-protein] synthase (n-C12_1) | H+ + Malonyl-[acyl-carrier protein] + cis-dec-3-enoyl-[acyl-carrier protein] (n-C10_1) → CO2 + 3-oxo-cis-dodec-5-enoyl-[acyl-carrier protein] + acyl carrier protein | cytosol | 2.3.1.41 | - | -
3-oxoacyl-[acyl-carrier-protein] reductase (n-C12_1) | H+ + NADPH + 3-oxo-cis-dodec-5-enoyl-[acyl-carrier protein] → (R)-3-hydroxy-cis-dodec-5-enoyl-[acyl-carrier protein] + NADP+ | cytosol | 1.1.1.100 | - | -
3-hydroxyacyl-[acyl-carrier-protein] dehydratase (n-C12_1) | (R)-3-hydroxy-cis-dodec-5-enoyl-[acyl-carrier protein] → H2O + trans-3-cis-5-dodecenoyl-[acyl-carrier protein] | cytosol | 4.2.1.61 | - | -
enoyl-[acyl-carrier-protein] reductase (NADPH) (n-C12_1) | H+ + trans-3-cis-5-dodecenoyl-[acyl-carrier protein] + NADPH → NADP+ + cis-dodec-5-enoyl-[acyl-carrier protein] (n-C12_1) | cytosol | 1.3.1.10 | - | -
3-oxoacyl-[acyl-carrier-protein] synthase (n-C14_1) | H+ + Malonyl-[acyl-carrier protein] + cis-dodec-5-enoyl-[acyl-carrier protein] (n-C12_1) → CO2 + 3-oxo-cis-myristol-7-eoyl-[acyl-carrier protein] + acyl carrier protein | cytosol | 2.3.1.41 | - | -
3-oxoacyl-[acyl-carrier-protein] reductase (n-C14_1) | H+ + NADPH + 3-oxo-cis-myristol-7-eoyl-[acyl-carrier protein] → (R)-3-hydroxy-cis-myristol-7-eoyl-[acyl-carrier protein] + NADP+ | cytosol | 1.1.1.100 | - | -
3-hydroxyacyl-[acyl-carrier-protein] dehydratase (n-C14_1) | (R)-3-hydroxy-cis-myristol-7-eoyl-[acyl-carrier protein] → H2O + trans-3-cis-7-myristoleoyl-[acyl-carrier protein] | cytosol | 4.2.1.61 | - | -
enoyl-[acyl-carrier-protein] reductase (NADPH) (n-C14_1) | H+ + trans-3-cis-7-myristoleoyl-[acyl-carrier protein] + NADPH → NADP+ + cis-tetradec-7-enoyl-[acyl-carrier protein] (n-C14_1) | cytosol | 1.3.1.10 | - | -
3-oxoacyl-[acyl-carrier-protein] synthase (n-C16_1) | H+ + Malonyl-[acyl-carrier protein] + cis-tetradec-7-enoyl-[acyl-carrier protein] (n-C14_1) → CO2 + 3-oxo-cis-palm-9-eoyl-[acyl-carrier protein] + acyl carrier protein | cytosol | 2.3.1.41 | - | -
3-oxoacyl-[acyl-carrier-protein] reductase (n-C16_1) | H+ + NADPH + 3-oxo-cis-palm-9-eoyl-[acyl-carrier protein] → (R)-3-hydroxy-cis-palm-9-eoyl-[acyl-carrier protein] + NADP+ | cytosol | 1.1.1.100 | - | -
3-hydroxyacyl-[acyl-carrier-protein] dehydratase (n-C16_1) | (R)-3-hydroxy-cis-palm-9-eoyl-[acyl-carrier protein] → H2O + trans-3-cis-9-palmitoleoyl-[acyl-carrier protein] | cytosol | 4.2.1.61 | - | -
enoyl-[acyl-carrier-protein] reductase (NADPH) (n-C16_1) | H+ + trans-3-cis-9-palmitoleoyl-[acyl-carrier protein] + NADPH → NADP+ + cis-hexadec-9-enoyl-[acyl-carrier protein] (n-C16_1) | cytosol | 1.3.1.10 | - | -
3-oxoacyl-[acyl-carrier-protein] synthase (n-C18_1) | H+ + Malonyl-[acyl-carrier protein] + cis-hexadec-9-enoyl-[acyl-carrier protein] (n-C16_1) → CO2 + 3-oxo-cis-vacc-11-enoyl-[acyl-carrier protein] + acyl carrier protein | cytosol | 2.3.1.179 | - | -
3-oxoacyl-[acyl-carrier-protein] reductase (n-C18_1) | H+ + NADPH + 3-oxo-cis-vacc-11-enoyl-[acyl-carrier protein] → (R)-3-hydroxy-cis-vacc-11-enoyl-[acyl-carrier protein] + NADP+ | cytosol | 1.1.1.100 | - | -
3-hydroxyacyl-[acyl-carrier-protein] dehydratase (n-C18_1) | (R)-3-hydroxy-cis-vacc-11-enoyl-[acyl-carrier protein] → H2O + trans-3-cis-11-vacceoyl-[acyl-carrier protein] | cytosol | 4.2.1.61 | - | -
enoyl-[acyl-carrier-protein] reductase (NADPH) (n-C18_1) | H+ + trans-3-cis-11-vacceoyl-[acyl-carrier protein] + NADPH → NADP+ + cis-octadec-11-enoyl-[acyl-carrier protein] (n-C18_1) | cytosol | 1.3.1.10 | - | -
D-alanine-D-alanine ligase (reversible) | ATP + 2 D-Alanine ⇌ ADP + H+ + Phosphate + D-Alanyl-D-alanine | cytosol | 6.3.2.4 | - | -
UDP-N-acetylmuramoyl-L-alanyl-D-glutamyl-meso-2,6-diaminopimeloyl-D-alanyl-D-alanine synthetase | ATP + D-Alanyl-D-alanine + UDP-N-acetylmuramoyl-L-alanyl-D-gamma-glutamyl-meso-2,6-diaminopimelate → ADP + H+ + Phosphate + UDP-N-acetylmuramoyl-L-alanyl-D-glutamyl-meso-2,6-diaminopimeloyl-D-alanyl-D-alanine | cytosol | 6.3.2.10 | - | -
phospho-N-acetylmuramoyl-pentapeptide-transferase (meso-2,6-diaminopimelate) | Undecaprenyl phosphate + UDP-N-acetylmuramoyl-L-alanyl-D-glutamyl-meso-2,6-diaminopimeloyl-D-alanyl-D-alanine → UMP + Undecaprenyl-diphospho-N-acetylmuramoyl-L-alanyl-D-glutamyl-meso-2,6-diaminopimeloyl-D-alanyl-D-alanine | cytosol | 2.7.8.13 | - | -
UDP-N-acetylglucosamine-N-acetylmuramyl-(pentapeptide)pyrophosphoryl-undecaprenol N-acetylglucosamine transferase | Undecaprenyl-diphospho-N-acetylmuramoyl-L-alanyl-D-glutamyl-meso-2,6-diaminopimeloyl-D-alanyl-D-alanine + UDP-N-acetyl-D-glucosamine → H+ + UDP + Undecaprenyl-diphospho-N-acetylmuramoyl-(N-acetylglucosamine)-L-ala-D-glu-meso-2,6-diaminopimeloyl-D-ala-D-ala | cytosol | 2.4.1.227 | - | -
mannose-1-phosphate guanylyltransferase(GDP) | H+ + GDP + D-Mannose 1-phosphate → Phosphate + GDP-D-mannose | cytosol | 2.7.7.22 | - | -
GDP-D-mannose dehydratase | GDP-D-mannose → H2O + GDP-4-dehydro-6-deoxy-D-mannose | cytosol | 4.2.1.47 | - | -
undecaprenyl-diphosphatase | H2O + Undecaprenyl diphosphate → H+ + Phosphate + Undecaprenyl phosphate | cytosol | - | - | -
glucose-1-phosphate thymidylyltransferase | H+ + dTTP + D-Glucose 1-phosphate → Diphosphate + dTDPglucose | cytosol | 2.7.7.24 | - | -
dTDPglucose 4,6-dehydratase | dTDPglucose → H2O + dTDP-4-dehydro-6-deoxy-D-glucose | cytosol | 4.2.1.46 | - | -
dTDP-4-dehydrorhamnose 3,5-epimerase | dTDP-4-dehydro-6-deoxy-D-glucose → dTDP-4-dehydro-6-deoxy-L-mannose | cytosol | 5.1.3.13 | - | -
dTDP-4-dehydrorhamnose reductase | H+ + NADPH + dTDP-4-dehydro-6-deoxy-L-mannose → NADP+ + dTDP-L-rhamnose | cytosol | 1.1.1.133 | - | -
myo-inositol 1-phosphatase | H2O + 1D-myo-Inositol 1-phosphate → Phosphate + myo-Inositol | cytosol | 3.1.3.25 | - | -
glucosamine-1-phosphate N-acetyltransferase | Acetyl-CoA + D-Glucosamine 1-phosphate → H+ + CoA + N-Acetyl-D-glucosamine 1-phosphate | cytosol | 2.3.1.157, 2.3.1.4 | - | -
UDP-N-acetylglucosamine diphosphorylase | H+ + UTP + N-Acetyl-D-glucosamine 1-phosphate → Diphosphate + UDP-N-acetyl-D-glucosamine | cytosol | 2.7.7.23 | - | -
UDP-N-acetylglucosamine 1-carboxyvinyltransferase | Phosphoenolpyruvate + UDP-N-acetyl-D-glucosamine → Phosphate + UDP-N-acetyl-3-O-(1-carboxyvinyl)-D-glucosamine | cytosol | 2.5.1.7 | - | -
UDP-N-acetylenolpyruvoylglucosamine reductase | H+ + NADPH + UDP-N-acetyl-3-O-(1-carboxyvinyl)-D-glucosamine → NADP+ + UDP-N-acetylmuramate | cytosol | 1.3.1.98 | - | -
UDP-N-acetylmuramoyl-L-alanine synthetase | ATP + L-Alanine + UDP-N-acetylmuramate → ADP + H+ + Phosphate + UDP-N-acetylmuramoyl-L-alanine | cytosol | 6.3.2.8 | - | -
UDP-N-acetylmuramoyl-L-alanyl-D-glutamate synthetase | ATP + D-Glutamate + UDP-N-acetylmuramoyl-L-alanine → ADP + H+ + Phosphate + UDP-N-acetylmuramoyl-L-alanyl-D-glutamate | cytosol | 6.3.2.9 | - | -
UDP-N-acetylmuramoyl-L-alanyl-D-glutamyl-meso-2,6-diaminopimelate synthetase | ATP + meso-2,6-Diaminoheptanedioate + UDP-N-acetylmuramoyl-L-alanyl-D-glutamate → ADP + H+ + Phosphate + UDP-N-acetylmuramoyl-L-alanyl-D-gamma-glutamyl-meso-2,6-diaminopimelate | cytosol | 6.3.2.13 | - | -